One subsystem of AGORA 1.03 Coprobacillus sp. D7, a genome-scale metabolic model of Coprobacillus sp. D7: 15 reactions and 28 genes.

reaction | equation | compartment | EC | gene rule | PMID
Deoxyribokinase | ATP + 2-deoxy-D-ribose -> 2-deoxy-D-ribose 5-phosphate(2-) + ADP + proton | cytosol | 2.7.1.15 | 556270.3.peg.2092 | -
2-Deoxy-D-ribose-5-phosphate acetaldehyde-lyase | 2-deoxy-D-ribose 5-phosphate(2-) <-> acetaldehyde + Glyceraldehyde 3-phosphate | cytosol | - | 556270.3.peg.1110 or 556270.3.peg.414 or 556270.3.peg.840 | -
2-dehydro-3-deoxy-D-gluconate-6-phosphate | 2-Dehydro-3-deoxy-D-gluconate 6-phosphate <-> Glyceraldehyde 3-phosphate + pyruvate | cytosol | - | 556270.3.peg.159 or 556270.3.peg.2086 | -
Transaldolase | Glyceraldehyde 3-phosphate + Sedoheptulose 7-phosphate <-> D-Erythrose 4-phosphate + D-Fructose 6-phosphate | cytosol | 2.2.1.2 | 556270.3.peg.3325 and 556270.3.peg.3326 | -
Sedoheptulose 1,7-bisphosphate D-glyceraldehyde-3-phosphate-lyase | Sedoheptulose 1,7-bisphosphate <-> Dihydroxyacetone phosphate + D-Erythrose 4-phosphate | cytosol | 4.1.2, 4.1.2.13 | 556270.3.peg.2475 or 556270.3.peg.552 | -
Transketolase | D-Erythrose 4-phosphate + D-xylulose 5-phosphate(2-) <-> D-Fructose 6-phosphate + Glyceraldehyde 3-phosphate | cytosol | 2.2.1.1 | 556270.3.peg.3029 or (556270.3.peg.3170 and 556270.3.peg.3171) or (556270.3.peg.841 and 556270.3.peg.842) or 556270.3.peg.85 | -
Transketolase | alpha-D-Ribose 5-phosphate + D-xylulose 5-phosphate(2-) <-> Glyceraldehyde 3-phosphate + Sedoheptulose 7-phosphate | cytosol | 2.2.1.1 | 556270.3.peg.3029 or (556270.3.peg.3170 and 556270.3.peg.3171) or (556270.3.peg.841 and 556270.3.peg.842) or 556270.3.peg.85 | -
ATPSedoheptulose 7-phosphate 1-phosphotransferase | ATP + Sedoheptulose 7-phosphate -> ADP + proton + Sedoheptulose 1,7-bisphosphate | cytosol | 2.7.1, 2.7.1.11 | 556270.3.peg.1433 or 556270.3.peg.2180 or 556270.3.peg.2438 or 556270.3.peg.2839 or 556270.3.peg.844 or 556270.3.peg.884 | -
2-Deoxy-D-Ribose 1-Phosphate 1, 5-Phosphomutase Ec:5.4.2.7 | 2-Deoxy-D-ribose 1-phosphate <-> 2-deoxy-D-ribose 5-phosphate(2-) | cytosol | - | 556270.3.peg.3054 | -
6-Phosphogluconolactonase | 6-phospho-D-glucono-1,5-lactone + Water -> 6-Phospho-D-gluconate + proton | cytosol | 3.1.1.31 | 556270.3.peg.1414 or 556270.3.peg.1956 | -
Phosphopentomutase | alpha-D-Ribose 1-phosphate <-> alpha-D-Ribose 5-phosphate | cytosol | 5.4.2, 5.4.2.2, 5.4.2.7 | 556270.3.peg.3054 | -
Phosphoribosylpyrophosphate Synthetase | ATP + alpha-D-Ribose 5-phosphate <-> AMP + proton + 5-Phospho-alpha-D-ribose 1-diphosphate | cytosol | 2.7.6.1 | 556270.3.peg.263 | -
Ribose-5-Phosphate Isomerase | alpha-D-Ribose 5-phosphate <-> D-ribulose 5-phosphate(2-) | cytosol | 5.3.1.6 | 556270.3.peg.13 | -
Ribulose 5-Phosphate 3-Epimerase | D-ribulose 5-phosphate(2-) <-> D-xylulose 5-phosphate(2-) | cytosol | 5.1.3.1 | 556270.3.peg.401 | -
Ribokinase | ATP + D-ribose -> ADP + proton + alpha-D-Ribose 5-phosphate | cytosol | 2.7.1.15 | 556270.3.peg.2092 | -

Genes: 556270.3.peg.2092, 556270.3.peg.1110, 556270.3.peg.414, 556270.3.peg.840, 556270.3.peg.159, 556270.3.peg.2086, 556270.3.peg.2475, 556270.3.peg.552, 556270.3.peg.1433, 556270.3.peg.2180, 556270.3.peg.2438, 556270.3.peg.2839, 556270.3.peg.844, 556270.3.peg.884, 556270.3.peg.1414, 556270.3.peg.1956, 556270.3.peg.3054, 556270.3.peg.263, 556270.3.peg.401, 556270.3.peg.13, 556270.3.peg.3325, 556270.3.peg.3326, 556270.3.peg.3029, 556270.3.peg.3170, 556270.3.peg.3171, 556270.3.peg.841, 556270.3.peg.842, 556270.3.peg.85

Subsystem: Pentose phosphate pathway